One subsystem of KBase model GCF_000761155.1, a genome-scale metabolic model of Pseudomonas rhizosphaerae: 9 reactions and 12 genes.
The model file names no subsystems; reactions are grouped by the subsystem or pathway that their identifiers have in BiGG, VMH, KEGG or MetaCyc, so a group may be only a fragment of its pathway.

reaction | equation | compartment | EC | gene rule | PMID
NADPH:NAD+ oxidoreductase (B-specific) | NAD + NADPH <-> NADH + NADP | cytosol | 1.6.1.1, 1.6.1.2, 1.6.1.3 | LT40_RS12110 or (LT40_RS15560 and LT40_RS15565) or LT40_RS15570 | -
ATP:N-ribosylnicotinamide 5'-phosphotransferase | ATP + N-Ribosylnicotinamide <-> ADP + H+ + Nicotinamide ribonucleotide | cytosol | 2.7.1.22 | LT40_RS10215 | -
ATP:NAD+ 2'-phosphotransferase | ATP + NAD <-> NADP + ADP + H+ | cytosol | 2.7.1.23 | LT40_RS06230 | -
L-aspartate:oxygen oxidoreductase | O2 + L-Aspartate -> H2O2 + H+ + Iminoaspartate | cytosol | 1.4.3.16 | LT40_RS04600 | -
glycerone phosphate:iminosuccinate alkyltransferase (cyclizing) | Glycerone-phosphate + Iminoaspartate -> 2 H2O + Phosphate + Quinolinate | cytosol | 2.5.1.72 | LT40_RS05010 | -
Nicotinate-nucleotide:pyrophosphate phosphoribosyltransferase (carboxylating) | H+ + PRPP + Quinolinate -> CO2 + PPi + Nicotinate ribonucleotide | cytosol | 2.4.2.19 | LT40_RS19680 | -
ATP:nicotinamide-nucleotide adenylyltransferase | ATP + Nicotinate ribonucleotide <-> PPi + Deamido-NAD | cytosol | 2.7.7.1, 2.7.7.18 | LT40_RS18790 | -
deamido-NAD+:ammonia ligase (AMP-forming) | ATP + NH3 + Deamido-NAD -> NAD + PPi + AMP + 2 H+ | cytosol | 6.3.1.5, 6.3.5.1 | LT40_RS04675 | -
Nicotinate D-ribonucleotide:diphosphate phosphoribosyltransferase | PPi + Nicotinate ribonucleotide <-> PRPP + Niacin | cytosol | 2.4.2.11 | LT40_RS13690 | -

Subsystem: Nicotinate and nicotinamide metabolism